AAA028I14_SEED_model (joshamilton/Hamilton_acI_2017): Porphyrin and chlorophyll metabolism
Organism: an organism or community that the file does not name
3 reactions and 3 genes.
The model file names no subsystems; reactions are grouped by the subsystem or pathway that their identifiers have in BiGG, VMH, KEGG or MetaCyc, so a group may be only a fragment of its pathway.

- 5-Aminolevulinate ⇌ L-Glutamate1-semialdehyde in the cytosol_0. (S)-4-Amino-5-oxopentanoate 4,5-aminomutase (EC 5.4.3.8), encoded by AAA028I14_CDS_1002.
- H+ + ATP + tRNA-Glu + L-Glutamate → AMP + L-Glutamyl-tRNA-Glu + PPi in the cytosol_0. L-Glutamate:tRNA(Glu) ligase (AMP-forming) (EC 6.1.1.24), encoded by AAA028I14_CDS_1526.
- 2 H+ + CoproporphyrinogenIII + O2 ⇌ 2 H2O + 2 CO2 + ProtoporphyrinogenIX in the cytosol_0. Coproporphyrinogen:oxygen oxidoreductase(decarboxylating) (EC 1.3.3.3), encoded by AAA028I14_CDS_1535.

Genes: AAA028I14_CDS_1002, AAA028I14_CDS_1526, AAA028I14_CDS_1535